Pathway: Shigellosis - Salmonella enterica subsp. enterica serovar Typhi P-stx-12
KEGG pathway sex05131
Organism: Salmonella enterica subsp. enterica serovar Typhi P-stx-12 (Prokaryotes > Bacteria > Enterobacteria > Salmonella)
The steps and any description are KEGG's general ones. This genome's genes are matched to them by orthology.
Only part of this genome's gene assignments is listed here.
Class: Human Diseases > Infectious disease: bacterial

Shigellosis, or bacillary dysentery, is an intestinal infection caused by Shigella, a genus of enterobacteria. Shigella are potential food-borne pathogens that are capable of colonizing the intestinal epithelium by exploiting epithelial-cell functions and circumventing the host innate immune response. During basolateral entry into the host-cell cytoplasm, Shigella deliver a subset of effectors into the host cells through the type III secretion system. The effectors induce membrane ruffling through the stimulation of the Rac1-WAVE-Arp2/3 pathway, enabling bacterial entry into the epithelial cells. During multiplication within the cells, Shigella secrete another subset of effectors. VirG induces actin polymerization at one pole of the bacteria, allowing the bacteria to spread intracellularly and to infect adjacent cells. OspF, OspG and IpaH(9.8) downregulate the production of proinflammatory cytokines such as IL-8, helping bacteria circumvent the innate immune response.

[Interactions and regulation (reference wiring, genes placed by orthology)]
- STBHUCCB_19440 [ipgD] activates 1-Phosphatidyl-1D-myo-inositol 5-phosphate.

[Genes]
- STBHUCCB_9880: flagellin [K02406]
- STBHUCCB_13640: Type III secretion apparatus needle protein [K03221]
- STBHUCCB_29170: hypothetical protein [K03221]
- STBHUCCB_24540: Type-1 fimbrial protein, A chain [K07345]
- STBHUCCB_26720: hypothetical protein [K07345]
- STBHUCCB_38500: hypothetical protein [K07345]
- STBHUCCB_19440: Inositol phosphate phosphatase sopB [K13085; EC 3.1.3.78]
- STBHUCCB_29280: invasin A [K13284]
- STBHUCCB_29310: Cell invasion protein sipB [K13285]
- STBHUCCB_29300: invasin C [K13286]
- STBHUCCB_29290: Cell invasion protein sipD [K13287]
- STBHUCCB_29160: hypothetical protein [K22487]
